One subsystem of AGORA2 Streptococcus agalactiae STIR CD 01, a genome-scale metabolic model of Streptococcus agalactiae STIR CD 01, version 2.01: 5 reactions and 6 genes.

reaction | equation | compartment | EC | gene rule | PMID
L-Glutamate 5-Semialdehyde Dehydratase (Spontaneous) | L-Glutamate 5-semialdehyde -> 1-Pyrroline-5-carboxylate + H2O + H+ | cytosol | - | - | -
Glycine Amidinotransferase, Cytosolic | L-arginine + Glycine <-> guanidinoacetic acid + Ornithine | cytosol | 2.1.4.1 | SAG0120_RS0102990 or SAG0120_RS0106775 or fsa or SAG0120_RS0103375 | -
ornithine carbamoyltransferase | Carbamoyl phosphate + Ornithine <-> L-citrulline + H+ + phosphate | cytosol | 2.1.3.3 | 1154844.3.1426_21.peg or 1154844.3.1485_21.peg | -
Ornithine Decarboxylase | H+ + Ornithine -> CO2 + Putrescine | cytosol | 4.1.1.17 | - | -
Spermidine Synthase | S-Adenosylmethioninamine + Putrescine -> 5-Methylthioadenosine + H+ + Spermidine | cytosol | 2.5.1.16 | - | -

Genes: SAG0120_RS0102990, SAG0120_RS0106775, fsa, SAG0120_RS0103375, 1154844.3.1426_21.peg, 1154844.3.1485_21.peg

Subsystem: Urea cycle